Glycolysis / Gluconeogenesis in Desulfurivibrio alkaliphilus AHT 2
Subsystem of KBase model GCF_000092205.1, a genome-scale metabolic model of Desulfurivibrio alkaliphilus AHT 2. It holds 13 reactions and 15 genes.
The model file names no subsystems; reactions are grouped by the subsystem or pathway that their identifiers have in BiGG, VMH, KEGG or MetaCyc, so a group may be only a fragment of its pathway.

reaction | equation | compartment | EC | gene rule | PMID
ATP:pyruvate 2-O-phosphotransferase | ATP + Pyruvate <=> ADP + Phosphoenolpyruvate + H+ | cytosol | 2.7.1.40 | DAAHT2_RS06380 | -
2-phospho-D-glycerate hydro-lyase (phosphoenolpyruvate-forming) | 2-Phospho-D-glycerate <=> H2O + Phosphoenolpyruvate | cytosol | 4.2.1.11 | DAAHT2_RS04380 | -
D-Glyceraldehyde-3-phosphate:NAD+ oxidoreductase(phosphorylating) | NAD + Phosphate + Glyceraldehyde3-phosphate <=> NADH + H+ + 1,3-Bisphospho-D-glycerate | cytosol | 1.2.1.12, 1.2.1.59 | DAAHT2_RS10640 | -
ATP:3-phospho-D-glycerate 1-phosphotransferase | ATP + 3-Phosphoglycerate <=> ADP + 1,3-Bisphospho-D-glycerate | cytosol | 2.7.2.3 | DAAHT2_RS00200 | -
D-glyceraldehyde-3-phosphate aldose-ketose-isomerase | Glyceraldehyde3-phosphate <=> Glycerone-phosphate | cytosol | 5.3.1.1 | DAAHT2_RS00205 | -
glycogen synthase (ADPGlc) | ADPglucose + glycogen(n-1) <=> ADP + Glycogen | cytosol | 2.4.1.21 | DAAHT2_RS10635 | -
ATP:beta-D-glucose 6-phosphotransferase | ATP + beta-D-Glucose <=> ADP + H+ + beta-D-Glucose 6-phosphate | cytosol | 2.7.1.1, 2.7.1.2 | DAAHT2_RS05015 | -
beta-D-Glucose 6-phosphate ketol-isomerase | beta-D-Glucose 6-phosphate <=> D-fructose-6-phosphate | cytosol | 5.3.1.9 | DAAHT2_RS00035 | -
alpha-D-Glucose 6-phosphate ketol-isomerase | D-glucose-6-phosphate <=> beta-D-Glucose 6-phosphate | cytosol | 5.1.3.15, 5.3.1.9 | DAAHT2_RS00035 | -
2-Phospho-D-glycerate 2,3-phosphomutase | 2-Phospho-D-glycerate <=> 3-Phosphoglycerate | cytosol | 5.4.2.1, 5.4.2.11, 5.4.2.12 | DAAHT2_RS03280 or DAAHT2_RS13455 | -
Ethanol:NAD+ oxidoreductase | NAD + Ethanol <=> NADH + H+ + Acetaldehyde | cytosol | 1.1.1.1, 1.1.1.71 | DAAHT2_RS09430 and DAAHT2_RS04840 | -
pyruvate:thiamin diphosphate acetaldehydetransferase (decarboxylating) | Pyruvate + TPP + H+ => CO2 + 2-Hydroxyethyl-ThPP | cytosol | 1.2.4.1, 2.2.1.6, 4.1.1.1 | DAAHT2_RS03695 and DAAHT2_RS03690 | -
Acetate:CoA ligase (AMP-forming) | ATP + CoA + Acetate <=> PPi + AMP + Acetyl-CoA + H+ | cytosol | 6.2.1.1 | DAAHT2_RS11155 | -

Genes: DAAHT2_RS06380, DAAHT2_RS10640, DAAHT2_RS00035, DAAHT2_RS00205, DAAHT2_RS10635, DAAHT2_RS05015, DAAHT2_RS00200, DAAHT2_RS03280, DAAHT2_RS13455, DAAHT2_RS09430, DAAHT2_RS04840, DAAHT2_RS03695, DAAHT2_RS03690, DAAHT2_RS04380, DAAHT2_RS11155